Cell Envelope Biosynthesis in Escherichia coli str. K-12 substr. MG1655
Subsystem of Result_E_coli_K12_iJO1366 (ankueken/SCC), a genome-scale metabolic model of Escherichia coli str. K-12 substr. MG1655. It holds 134 reactions and 53 genes.

1. 3-oxoacyl-[acyl-carrier-protein] reductase (n-C4:0), EC 1.1.1.100
   Acetoacetyl-ACP + H+ + NADPH <=> (3R)-3-Hydroxyacyl-[acyl-carrier protein] + NADP+  (cytosol)
   Genes: fabG

2. 3-hydroxyacyl-[acyl-carrier-protein] dehydratase (n-C4:0), EC 4.2.1.58
   (3R)-3-Hydroxyacyl-[acyl-carrier protein] => But-2-enoyl-[acyl-carrier protein] + H2O  (cytosol)
   Genes: fabA or fabZ

3. enoyl-[acyl-carrier-protein] reductase (NADH) (n-C4:0), EC 1.3.1.9
   But-2-enoyl-[acyl-carrier protein] + H+ + NADH => Butyryl-ACP (n-C4:0ACP) + NAD+  (cytosol)
   Genes: fabI

4. 3-oxoacyl-[acyl-carrier-protein] synthase (n-C6:0), EC 2.3.1.41
   Butyryl-ACP (n-C4:0ACP) + H+ + Malonyl-[acyl-carrier protein] => 3-Oxohexanoyl-[acyl-carrier protein] + acyl carrier protein + CO2  (cytosol)
   Genes: fabF or fabB

5. 3-oxoacyl-[acyl-carrier-protein] reductase (n-C6:0), EC 1.1.1.100
   3-Oxohexanoyl-[acyl-carrier protein] + H+ + NADPH <=> (R)-3-Hydroxyhexanoyl-[acyl-carrier protein] + NADP+  (cytosol)
   Genes: fabG

6. 3-hydroxyacyl-[acyl-carrier-protein] dehydratase (n-C6:0), EC 4.2.1.58
   (R)-3-Hydroxyhexanoyl-[acyl-carrier protein] => H2O + trans-Hex-2-enoyl-[acyl-carrier protein]  (cytosol)
   Genes: fabA or fabZ

7. enoyl-[acyl-carrier-protein] reductase (NADH) (n-C6:0), EC 1.3.1.9
   H+ + NADH + trans-Hex-2-enoyl-[acyl-carrier protein] => Hexanoyl-ACP (n-C6:0ACP) + NAD+  (cytosol)
   Genes: fabI

8. 3-oxoacyl-[acyl-carrier-protein] synthase (n-C8:0), EC 2.3.1.41
   H+ + Hexanoyl-ACP (n-C6:0ACP) + Malonyl-[acyl-carrier protein] => 3-Oxooctanoyl-[acyl-carrier protein] + acyl carrier protein + CO2  (cytosol)
   Genes: fabB or fabF

9. 3-oxoacyl-[acyl-carrier-protein] reductase (n-C8:0), EC 1.1.1.100
   3-Oxooctanoyl-[acyl-carrier protein] + H+ + NADPH <=> (R)-3-Hydroxyoctanoyl-[acyl-carrier protein] + NADP+  (cytosol)
   Genes: fabG

10. 3-hydroxyacyl-[acyl-carrier-protein] dehydratase (n-C8:0), EC 4.2.1.58
   (R)-3-Hydroxyoctanoyl-[acyl-carrier protein] => H2O + trans-Oct-2-enoyl-[acyl-carrier protein]  (cytosol)
   Genes: fabA or fabZ

11. enoyl-[acyl-carrier-protein] reductase (NADH) (n-C8:0), EC 1.3.1.9
   H+ + NADH + trans-Oct-2-enoyl-[acyl-carrier protein] => NAD+ + Octanoyl-ACP (n-C8:0ACP)  (cytosol)
   Genes: fabI

12. 3-oxoacyl-[acyl-carrier-protein] synthase (n-C10:0), EC 2.3.1.41
   H+ + Malonyl-[acyl-carrier protein] + Octanoyl-ACP (n-C8:0ACP) => 3-Oxodecanoyl-[acyl-carrier protein] + acyl carrier protein + CO2  (cytosol)
   Genes: fabB or fabF

13. 3-oxoacyl-[acyl-carrier-protein] reductase (n-C10:0), EC 1.1.1.100
   3-Oxodecanoyl-[acyl-carrier protein] + H+ + NADPH <=> (R)-3-Hydroxydecanoyl-[acyl-carrier protein] + NADP+  (cytosol)
   Genes: fabG

14. 3-hydroxyacyl-[acyl-carrier-protein] dehydratase (n-C10:0), EC 4.2.1.60
   (R)-3-Hydroxydecanoyl-[acyl-carrier protein] => H2O + trans-Dec-2-enoyl-[acyl-carrier protein]  (cytosol)
   Genes: fabA or fabZ

15. enoyl-[acyl-carrier-protein] reductase (NADH) (n-C10:0), EC 1.3.1.9
   H+ + NADH + trans-Dec-2-enoyl-[acyl-carrier protein] => Decanoyl-ACP (n-C10:0ACP) + NAD+  (cytosol)
   Genes: fabI

16. 3-oxoacyl-[acyl-carrier-protein] synthase (n-C12:0), EC 2.3.1.41
   Decanoyl-ACP (n-C10:0ACP) + H+ + Malonyl-[acyl-carrier protein] => 3-Oxododecanoyl-[acyl-carrier protein] + acyl carrier protein + CO2  (cytosol)
   Genes: fabF or fabB

17. 3-oxoacyl-[acyl-carrier-protein] reductase (n-C12:0), EC 1.1.1.100
   3-Oxododecanoyl-[acyl-carrier protein] + H+ + NADPH <=> (R)-3-Hydroxydodecanoyl-[acyl-carrier protein] + NADP+  (cytosol)
   Genes: fabG

18. 3-hydroxyacyl-[acyl-carrier-protein] dehydratase (n-C12:0), EC 4.2.1.61
   (R)-3-Hydroxydodecanoyl-[acyl-carrier protein] => H2O + trans-Dodec-2-enoyl-[acyl-carrier protein]  (cytosol)
   Genes: fabZ or fabA

19. enoyl-[acyl-carrier-protein] reductase (NADH) (n-C12:0), EC 1.3.1.9
   H+ + NADH + trans-Dodec-2-enoyl-[acyl-carrier protein] => Dodecanoyl-ACP (n-C12:0ACP) + NAD+  (cytosol)
   Genes: fabI

20. 3-oxoacyl-[acyl-carrier-protein] synthase (n-C14:0), EC 2.3.1.41
   Dodecanoyl-ACP (n-C12:0ACP) + H+ + Malonyl-[acyl-carrier protein] => 3-Oxotetradecanoyl-[acyl-carrier protein] + acyl carrier protein + CO2  (cytosol)
   Genes: fabB or fabF

21. 3-oxoacyl-[acyl-carrier-protein] reductase (n-C14:0), EC 1.1.1.100
   3-Oxotetradecanoyl-[acyl-carrier protein] + H+ + NADPH <=> (R)-3-Hydroxytetradecanoyl-[acyl-carrier protein] + NADP+  (cytosol)
   Genes: fabG

22. 3-hydroxyacyl-[acyl-carrier-protein] dehydratase (n-C14:0), EC 4.2.1.61
   (R)-3-Hydroxytetradecanoyl-[acyl-carrier protein] => H2O + trans-Tetradec-2-enoyl-[acyl-carrier protein]  (cytosol)
   Genes: fabA or fabZ

23. enoyl-[acyl-carrier-protein] reductase (NADH) (n-C14:0), EC 1.3.1.9
   H+ + NADH + trans-Tetradec-2-enoyl-[acyl-carrier protein] => Myristoyl-ACP (n-C14:0ACP) + NAD+  (cytosol)
   Genes: fabI

24. 3-oxoacyl-[acyl-carrier-protein] synthase (n-C16:0), EC 2.3.1.41
   H+ + Malonyl-[acyl-carrier protein] + Myristoyl-ACP (n-C14:0ACP) => 3-Oxohexadecanoyl-[acyl-carrier protein] + acyl carrier protein + CO2  (cytosol)
   Genes: fabB or fabF

25. 3-oxoacyl-[acyl-carrier-protein] reductase (n-C16:0), EC 1.1.1.100
   3-Oxohexadecanoyl-[acyl-carrier protein] + H+ + NADPH <=> R-3-hydroxypalmitoyl-[acyl-carrier protein] + NADP+  (cytosol)
   Genes: fabG

26. 3-hydroxyacyl-[acyl-carrier-protein] dehydratase (n-C16:0), EC 4.2.1.61
   R-3-hydroxypalmitoyl-[acyl-carrier protein] => H2O + trans-Hexadec-2-enoyl-[acyl-carrier protein]  (cytosol)
   Genes: fabA or fabZ

27. enoyl-[acyl-carrier-protein] reductase (NADH) (n-C16:0), EC 1.3.1.9
   H+ + NADH + trans-Hexadec-2-enoyl-[acyl-carrier protein] => NAD+ + Palmitoyl-ACP (n-C16:0ACP)  (cytosol)
   Genes: fabI

28. 3-oxoacyl-[acyl-carrier-protein] synthase (n-C18:0), EC 2.3.1.41
   H+ + Malonyl-[acyl-carrier protein] + Palmitoyl-ACP (n-C16:0ACP) => 3-Oxooctadecanoyl-[acyl-carrier protein] + acyl carrier protein + CO2  (cytosol)
   Genes: fabF or fabB

29. 3-oxoacyl-[acyl-carrier-protein] reductase (n-C18:0), EC 1.1.1.100
   3-Oxooctadecanoyl-[acyl-carrier protein] + H+ + NADPH <=> (R)-3-Hydroxyoctadecanoyl-[acyl-carrier protein] + NADP+  (cytosol)
   Genes: fabG

30. 3-hydroxyacyl-[acyl-carrier-protein] dehydratase (n-C18:0), EC 4.2.1.61
   (R)-3-Hydroxyoctadecanoyl-[acyl-carrier protein] => H2O + trans-octadec-2-enoyl-[acyl-carrier protein]  (cytosol)
   Genes: fabA or fabZ

31. enoyl-[acyl-carrier-protein] reductase (NADH) (n-C18:0), EC 1.3.1.9
   H+ + NADH + trans-octadec-2-enoyl-[acyl-carrier protein] => NAD+ + Octadecanoyl-ACP (n-C18:0ACP)  (cytosol)
   Genes: fabI

32. enoyl-[acyl-carrier-protein] reductase (NADPH) (n-C18:0), EC 1.3.1.10
   H+ + NADPH + trans-octadec-2-enoyl-[acyl-carrier protein] => NADP+ + Octadecanoyl-ACP (n-C18:0ACP)  (cytosol)
   Genes: fabI

33. acyl-[acyl-carrier-protein] synthetase (n-C14:0), EC 6.2.1.20
   acyl carrier protein + ATP + tetradecanoate (n-C14:0) => AMP + Myristoyl-ACP (n-C14:0ACP) + Diphosphate  (cytosol)
   Genes: aas and acpP

34. fatty-acyl-ACP hydrolase, EC 3.1.2.14
   H2O + Myristoyl-ACP (n-C14:0ACP) => acyl carrier protein + H+ + tetradecanoate (n-C14:0)  (cytosol)
   Genes: acpH

35. acyl-[acyl-carrier-protein] synthetase  (n-C14:1), EC 6.2.1.20
   acyl carrier protein + ATP + tetradecenoate (n-C14:1) => AMP + Diphosphate + cis-tetradec-7-enoyl-[acyl-carrier protein] (n-C14:1)  (cytosol)
   Genes: aas and acpP

36. 3-oxoacyl-[acyl-carrier-protein] synthase (n-C16:1), EC 2.3.1.41
   H+ + Malonyl-[acyl-carrier protein] + cis-tetradec-7-enoyl-[acyl-carrier protein] (n-C14:1) => 3-oxo-cis-palm-9-eoyl-[acyl-carrier protein] + acyl carrier protein + CO2  (cytosol)
   Genes: fabB

37. 3-oxoacyl-[acyl-carrier-protein] reductase (n-C16:1), EC 1.1.1.100
   3-oxo-cis-palm-9-eoyl-[acyl-carrier protein] + H+ + NADPH => (R)-3-hydroxy-cis-palm-9-eoyl-[acyl-carrier protein] + NADP+  (cytosol)
   Genes: fabG

38. 3-hydroxyacyl-[acyl-carrier-protein] dehydratase (n-C16:1), EC 4.2.1.61
   (R)-3-hydroxy-cis-palm-9-eoyl-[acyl-carrier protein] => H2O + trans-3-cis-9-palmitoleoyl-[acyl-carrier protein]  (cytosol)
   Genes: fabZ or fabA

39. enoyl-[acyl-carrier-protein] reductase (NADH) (n-C16:1), EC 1.3.1.9
   H+ + NADH + trans-3-cis-9-palmitoleoyl-[acyl-carrier protein] => cis-hexadec-9-enoyl-[acyl-carrier protein] (n-C16:1) + NAD+  (cytosol)
   Genes: fabI

40. 3-oxoacyl-[acyl-carrier-protein] synthase (n-C18:1), EC 2.3.1.41
   H+ + cis-hexadec-9-enoyl-[acyl-carrier protein] (n-C16:1) + Malonyl-[acyl-carrier protein] => 3-oxo-cis-vacc-11-enoyl-[acyl-carrier protein] + acyl carrier protein + CO2  (cytosol)
   Genes: fabF

41. 3-oxoacyl-[acyl-carrier-protein] reductase (n-C18:1), EC 1.1.1.100
   3-oxo-cis-vacc-11-enoyl-[acyl-carrier protein] + H+ + NADPH => (R)-3-hydroxy-cis-vacc-11-enoyl-[acyl-carrier protein] + NADP+  (cytosol)
   Genes: fabG

42. 3-hydroxyacyl-[acyl-carrier-protein] dehydratase (n-C18:1), EC 4.2.1.61
   (R)-3-hydroxy-cis-vacc-11-enoyl-[acyl-carrier protein] => H2O + trans-3-cis-11-vacceoyl-[acyl-carrier protein]  (cytosol)
   Genes: fabA or fabZ

43. enoyl-[acyl-carrier-protein] reductase (NADH) (n-C18:1), EC 1.3.1.9
   H+ + NADH + trans-3-cis-11-vacceoyl-[acyl-carrier protein] => NAD+ + cis-octadec-11-enoyl-[acyl-carrier protein] (n-C18:1)  (cytosol)
   Genes: fabI

44. enoyl-[acyl-carrier-protein] reductase (NADPH) (n-C18:1), EC 1.3.1.10
   H+ + NADPH + trans-3-cis-11-vacceoyl-[acyl-carrier protein] => NADP+ + cis-octadec-11-enoyl-[acyl-carrier protein] (n-C18:1)  (cytosol)
   Genes: fabI

45. acyl-[acyl-carrier-protein] synthetase  (n-C16:0), EC 6.2.1.20
   acyl carrier protein + ATP + Hexadecanoate (n-C16:0) => AMP + Palmitoyl-ACP (n-C16:0ACP) + Diphosphate  (cytosol)
   Genes: aas and acpP

46. fatty-acyl-ACP hydrolase, EC 3.1.2.14
   H2O + Palmitoyl-ACP (n-C16:0ACP) => acyl carrier protein + H+ + Hexadecanoate (n-C16:0)  (cytosol)
   Genes: acpH

47. acyl-[acyl-carrier-protein] synthetase  (n-C16:1), EC 6.2.1.20
   acyl carrier protein + ATP + Hexadecenoate (n-C16:1) => AMP + cis-hexadec-9-enoyl-[acyl-carrier protein] (n-C16:1) + Diphosphate  (cytosol)
   Genes: aas and acpP

48. fatty-acyl-ACP hydrolase, EC 3.1.2.14
   H2O + cis-hexadec-9-enoyl-[acyl-carrier protein] (n-C16:1) => acyl carrier protein + H+ + Hexadecenoate (n-C16:1)  (cytosol)
   Genes: acpH

49. acyl-[acyl-carrier-protein] synthetase  (n-C18:1), EC 6.2.1.20
   acyl carrier protein + ATP + octadecenoate (n-C18:1) => AMP + cis-octadec-11-enoyl-[acyl-carrier protein] (n-C18:1) + Diphosphate  (cytosol)
   Genes: aas and acpP

50. acyl-[acyl-carrier-protein] synthetase  (n-C18:0), EC 6.2.1.20
   acyl carrier protein + ATP + octadecanoate (n-C18:0) => AMP + Octadecanoyl-ACP (n-C18:0ACP) + Diphosphate  (cytosol)
   Genes: aas and acpP

51. acyl-[acyl-carrier-protein] synthetase  (n-C12:0), EC 6.2.1.20
   acyl carrier protein + ATP + Dodecanoate (n-C12:0) => AMP + Dodecanoyl-ACP (n-C12:0ACP) + Diphosphate  (cytosol)
   Genes: aas and acpP

52. fatty-acyl-ACP hydrolase, EC 3.1.2.14
   Dodecanoyl-ACP (n-C12:0ACP) + H2O => acyl carrier protein + Dodecanoate (n-C12:0) + H+  (cytosol)
   Genes: acpH

53. acyl-[acyl-carrier-protein] synthetase  (n-C10:0), EC 6.2.1.20
   acyl carrier protein + ATP + Decanoate (n-C10:0) => AMP + Decanoyl-ACP (n-C10:0ACP) + Diphosphate  (cytosol)
   Genes: aas and acpP

54. fatty-acyl-ACP hydrolase, EC 3.1.2.14
   Decanoyl-ACP (n-C10:0ACP) + H2O => acyl carrier protein + Decanoate (n-C10:0) + H+  (cytosol)
   Genes: acpH

55. acyl-[acyl-carrier-protein] synthetase  (n-C8:0), EC 6.2.1.20
   acyl carrier protein + ATP + octanoate (n-C8:0) => AMP + Octanoyl-ACP (n-C8:0ACP) + Diphosphate  (cytosol)
   Genes: aas and acpP

56. fatty-acyl-ACP hydrolase, EC 3.1.2.14
   H2O + Octanoyl-ACP (n-C8:0ACP) => acyl carrier protein + H+ + octanoate (n-C8:0)  (cytosol)
   Genes: acpH

57. enoyl-[acyl-carrier-protein] reductase (NADPH) (n-C16:1), EC 1.3.1.10
   H+ + NADPH + trans-3-cis-9-palmitoleoyl-[acyl-carrier protein] => cis-hexadec-9-enoyl-[acyl-carrier protein] (n-C16:1) + NADP+  (cytosol)
   Genes: fabI

58. fatty-acyl-ACP hydrolase, EC 3.1.2.14
   H2O + cis-tetradec-7-enoyl-[acyl-carrier protein] (n-C14:1) => acyl carrier protein + H+ + tetradecenoate (n-C14:1)  (cytosol)
   Genes: acpH

59. enoyl-[acyl-carrier-protein] reductase (NADPH) (n-C16:0), EC 1.3.1.10
   H+ + NADPH + trans-Hexadec-2-enoyl-[acyl-carrier protein] => NADP+ + Palmitoyl-ACP (n-C16:0ACP)  (cytosol)
   Genes: fabI

60. enoyl-[acyl-carrier-protein] reductase (NADPH) (n-C14:0), EC 1.3.1.10
   H+ + NADPH + trans-Tetradec-2-enoyl-[acyl-carrier protein] => Myristoyl-ACP (n-C14:0ACP) + NADP+  (cytosol)
   Genes: fabI

61. enoyl-[acyl-carrier-protein] reductase (NADPH) (n-C12:0), EC 1.3.1.10
   H+ + NADPH + trans-Dodec-2-enoyl-[acyl-carrier protein] => Dodecanoyl-ACP (n-C12:0ACP) + NADP+  (cytosol)
   Genes: fabI

62. enoyl-[acyl-carrier-protein] reductase (NADPH) (n-C10:0), EC 1.3.1.10
   H+ + NADPH + trans-Dec-2-enoyl-[acyl-carrier protein] => Decanoyl-ACP (n-C10:0ACP) + NADP+  (cytosol)
   Genes: fabI

63. trans-2-decenoyl-ACP isomerase
   trans-Dec-2-enoyl-[acyl-carrier protein] <=> cis-dec-3-enoyl-[acyl-carrier protein] (n-C10:1)  (cytosol)
   Genes: fabA

64. 3-oxoacyl-[acyl-carrier-protein] synthase (n-C12:1), EC 2.3.1.41
   cis-dec-3-enoyl-[acyl-carrier protein] (n-C10:1) + H+ + Malonyl-[acyl-carrier protein] => 3-oxo-cis-dodec-5-enoyl-[acyl-carrier protein] + acyl carrier protein + CO2  (cytosol)
   Genes: fabB

65. 3-oxoacyl-[acyl-carrier-protein] reductase (n-C12:1), EC 1.1.1.100
   3-oxo-cis-dodec-5-enoyl-[acyl-carrier protein] + H+ + NADPH => (R)-3-hydroxy-cis-dodec-5-enoyl-[acyl-carrier protein] + NADP+  (cytosol)
   Genes: fabG

66. 3-hydroxyacyl-[acyl-carrier-protein] dehydratase (n-C12:1), EC 4.2.1.61
   (R)-3-hydroxy-cis-dodec-5-enoyl-[acyl-carrier protein] => H2O + trans-3-cis-5-dodecenoyl-[acyl-carrier protein]  (cytosol)
   Genes: fabZ or fabA

67. enoyl-[acyl-carrier-protein] reductase (NADH) (n-C12:1), EC 1.3.1.9
   H+ + NADH + trans-3-cis-5-dodecenoyl-[acyl-carrier protein] => cis-dodec-5-enoyl-[acyl-carrier protein] (n-C12:1) + NAD+  (cytosol)
   Genes: fabI

68. 3-oxoacyl-[acyl-carrier-protein] synthase (n-C14:1), EC 2.3.1.41
   cis-dodec-5-enoyl-[acyl-carrier protein] (n-C12:1) + H+ + Malonyl-[acyl-carrier protein] => 3-oxo-cis-myristol-7-eoyl-[acyl-carrier protein] + acyl carrier protein + CO2  (cytosol)
   Genes: fabB

69. 3-oxoacyl-[acyl-carrier-protein] reductase (n-C14:1), EC 1.1.1.100
   3-oxo-cis-myristol-7-eoyl-[acyl-carrier protein] + H+ + NADPH => (R)-3-hydroxy-cis-myristol-7-eoyl-[acyl-carrier protein] + NADP+  (cytosol)
   Genes: fabG

70. 3-hydroxyacyl-[acyl-carrier-protein] dehydratase (n-C14:1), EC 4.2.1.61
   (R)-3-hydroxy-cis-myristol-7-eoyl-[acyl-carrier protein] => H2O + trans-3-cis-7-myristoleoyl-[acyl-carrier protein]  (cytosol)
   Genes: fabA or fabZ

71. enoyl-[acyl-carrier-protein] reductase (NADH) (n-C14:1), EC 1.3.1.9
   H+ + NADH + trans-3-cis-7-myristoleoyl-[acyl-carrier protein] => NAD+ + cis-tetradec-7-enoyl-[acyl-carrier protein] (n-C14:1)  (cytosol)
   Genes: fabI

72. enoyl-[acyl-carrier-protein] reductase (NADPH) (n-C14:1), EC 1.3.1.10
   H+ + NADPH + trans-3-cis-7-myristoleoyl-[acyl-carrier protein] => NADP+ + cis-tetradec-7-enoyl-[acyl-carrier protein] (n-C14:1)  (cytosol)
   Genes: fabI

73. enoyl-[acyl-carrier-protein] reductase (NADPH) (n-C12:1), EC 1.3.1.10
   H+ + NADPH + trans-3-cis-5-dodecenoyl-[acyl-carrier protein] => cis-dodec-5-enoyl-[acyl-carrier protein] (n-C12:1) + NADP+  (cytosol)
   Genes: fabI

74. enoyl-[acyl-carrier-protein] reductase (NADPH) (n-C8:0), EC 1.3.1.10
   H+ + NADPH + trans-Oct-2-enoyl-[acyl-carrier protein] => NADP+ + Octanoyl-ACP (n-C8:0ACP)  (cytosol)
   Genes: fabI

75. enoyl-[acyl-carrier-protein] reductase (NADPH) (n-C6:0), EC 1.3.1.10
   H+ + NADPH + trans-Hex-2-enoyl-[acyl-carrier protein] => Hexanoyl-ACP (n-C6:0ACP) + NADP+  (cytosol)
   Genes: fabI

76. enoyl-[acyl-carrier-protein] reductase (NADPH) (n-C4:0), EC 1.3.1.10
   But-2-enoyl-[acyl-carrier protein] + H+ + NADPH => Butyryl-ACP (n-C4:0ACP) + NADP+  (cytosol)
   Genes: fabI

77. D-alanine-D-alanine ligase (reversible), EC 6.3.2.4
   2 D-Alanine + ATP <=> ADP + D-Alanyl-D-alanine + H+ + Phosphate  (cytosol)
   Genes: ddlA or ddlB

78. UDP-N-acetylmuramoyl-L-alanyl-D-glutamyl-meso-2,6-diaminopimeloyl-D-alanyl-D-alanine synthetase, EC 6.3.2.15
   D-Alanyl-D-alanine + ATP + UDP-N-acetylmuramoyl-L-alanyl-D-gamma-glutamyl-meso-2,6-diaminopimelate => ADP + H+ + Phosphate + UDP-N-acetylmuramoyl-L-alanyl-D-glutamyl-meso-2,6-diaminopimeloyl-D-alanyl-D-alanine  (cytosol)
   Genes: murF

79. phospho-N-acetylmuramoyl-pentapeptide-transferase (meso-2,6-diaminopimelate), EC 2.7.8.13
   Undecaprenyl phosphate + UDP-N-acetylmuramoyl-L-alanyl-D-glutamyl-meso-2,6-diaminopimeloyl-D-alanyl-D-alanine => Undecaprenyl-diphospho-N-acetylmuramoyl-L-alanyl-D-glutamyl-meso-2,6-diaminopimeloyl-D-alanyl-D-alanine + UMP  (cytosol)
   Genes: mraY

80. UDP-N-acetylglucosamine-N-acetylmuramyl-(pentapeptide)pyrophosphoryl-undecaprenol N-acetylglucosamine transferase, EC 2.4.1.227
   UDP-N-acetyl-D-glucosamine + Undecaprenyl-diphospho-N-acetylmuramoyl-L-alanyl-D-glutamyl-meso-2,6-diaminopimeloyl-D-alanyl-D-alanine => H+ + Undecaprenyl-diphospho-N-acetylmuramoyl-(N-acetylglucosamine)-L-ala-D-glu-meso-2,6-diaminopimeloyl-D-ala-D-ala + UDP  (cytosol)
   Genes: murG

81. Ethanolamine ammonia-lyase, EC 4.3.1.7
   Ethanolamine => Acetaldehyde + Ammonium  (cytosol)
   Genes: eutC and eutB

82. fatty-acid-CoA ligase (decanoate transport via vectoral Co-A coupling), EC 6.2.1.3
   ATP [cytosol] + CoA [cytosol] + Decanoate (n-C10:0) [periplasm] + H+ [periplasm] => AMP [cytosol] + Decanoyl-CoA (n-C10:0CoA) [cytosol] + H+ [cytosol] + Diphosphate [cytosol]
   Genes: fadD or fadK

83. fatty-acid-CoA thioesterase (decanoate), EC 3.1.2.2
   Decanoyl-CoA (n-C10:0CoA) + H2O => CoA + Decanoate (n-C10:0) + H+  (cytosol)
   Genes: tesB

84. fatty-acid-CoA ligase (dodecanoate transport via vectoral Co-A coupling), EC 6.2.1.3
   ATP [cytosol] + CoA [cytosol] + Dodecanoate (n-C12:0) [periplasm] + H+ [periplasm] => AMP [cytosol] + Dodecanoyl-CoA (n-C12:0CoA) [cytosol] + H+ [cytosol] + Diphosphate [cytosol]
   Genes: fadK or fadD

85. fatty-acid-CoA thioesterase (dodecanoate), EC 3.1.2.2
   Dodecanoyl-CoA (n-C12:0CoA) + H2O => CoA + Dodecanoate (n-C12:0) + H+  (cytosol)
   Genes: tesB

86. fatty-acid-CoA ligase (tetradecanoate transport via vectoral Co-A coupling), EC 6.2.1.3
   ATP [cytosol] + CoA [cytosol] + H+ [periplasm] + tetradecanoate (n-C14:0) [periplasm] => AMP [cytosol] + H+ [cytosol] + Diphosphate [cytosol] + Tetradecanoyl-CoA (n-C14:0CoA) [cytosol]
   Genes: fadK or fadD

87. fatty-acid-CoA thioesterase (tetradecanoate), EC 3.1.2.2
   H2O + Tetradecanoyl-CoA (n-C14:0CoA) => CoA + H+ + tetradecanoate (n-C14:0)  (cytosol)
   Genes: tesB

88. fatty-acid-CoA ligase (tetradecenoate transport via vectoral Co-A coupling), EC 6.2.1.3
   ATP [cytosol] + CoA [cytosol] + H+ [periplasm] + tetradecenoate (n-C14:1) [periplasm] => AMP [cytosol] + H+ [cytosol] + Diphosphate [cytosol] + Tetradecenoyl-CoA (n-C14:1CoA) [cytosol]
   Genes: fadK or fadD

89. fatty-acid-CoA thioesterase (tetradecenoate)
   H2O + Tetradecenoyl-CoA (n-C14:1CoA) => CoA + H+ + tetradecenoate (n-C14:1)  (cytosol)
   Genes: tesB

90. fatty-acid-CoA ligase (hexadecanoate transport via vectoral Co-A coupling), EC 6.2.1.3
   ATP [cytosol] + CoA [cytosol] + H+ [periplasm] + Hexadecanoate (n-C16:0) [periplasm] => AMP [cytosol] + H+ [cytosol] + Palmitoyl-CoA (n-C16:0CoA) [cytosol] + Diphosphate [cytosol]
   Genes: fadK or fadD

91. fatty-acid-CoA thioesterase (hexadecanoate), EC 3.1.2.2, 3.1.2.22
   H2O + Palmitoyl-CoA (n-C16:0CoA) => CoA + H+ + Hexadecanoate (n-C16:0)  (cytosol)
   Genes: tesB

92. fatty-acid-CoA ligase (hexadecenoate transport via vectoral Co-A coupling), EC 6.2.1.3
   ATP [cytosol] + CoA [cytosol] + H+ [periplasm] + Hexadecenoate (n-C16:1) [periplasm] => AMP [cytosol] + H+ [cytosol] + Hexadecenoyl-CoA (n-C16:1CoA) [cytosol] + Diphosphate [cytosol]
   Genes: fadD or fadK

93. fatty-acid-CoA thioesterase (hexadecenoate)
   H2O + Hexadecenoyl-CoA (n-C16:1CoA) => CoA + H+ + Hexadecenoate (n-C16:1)  (cytosol)
   Genes: tesB

94. fatty-acid-CoA ligase (octadecanoate transport via vectoral Co-A coupling), EC 6.2.1.3
   ATP [cytosol] + CoA [cytosol] + H+ [periplasm] + octadecanoate (n-C18:0) [periplasm] => AMP [cytosol] + H+ [cytosol] + Diphosphate [cytosol] + Stearoyl-CoA (n-C18:0CoA) [cytosol]
   Genes: fadK or fadD

95. fatty-acid-CoA thioesterase (octadecanoate), EC 3.1.2.2
   H2O + Stearoyl-CoA (n-C18:0CoA) => CoA + H+ + octadecanoate (n-C18:0)  (cytosol)
   Genes: tesB

96. fatty-acid-CoA ligase (octadecenoate transport via vectoral Co-A coupling), EC 6.2.1.3
   ATP [cytosol] + CoA [cytosol] + H+ [periplasm] + octadecenoate (n-C18:1) [periplasm] => AMP [cytosol] + H+ [cytosol] + Octadecenoyl-CoA (n-C18:1CoA) [cytosol] + Diphosphate [cytosol]
   Genes: fadD or fadK

97. fatty-acid-CoA thioesterase (octadecenoate)
   H2O + Octadecenoyl-CoA (n-C18:1CoA) => CoA + H+ + octadecenoate (n-C18:1)  (cytosol)
   Genes: tesB

98. fatty-acid-CoA ligase (hexanoate transport via vectoral Co-A coupling), EC 6.2.1.3
   ATP [cytosol] + CoA [cytosol] + H+ [periplasm] + Hexanoate (n-C6:0) [periplasm] => AMP [cytosol] + H+ [cytosol] + Hexanoyl-CoA (n-C6:0CoA) [cytosol] + Diphosphate [cytosol]
   Genes: fadD or fadK

99. fatty-acid-CoA thioesterase (hexanoate)
   H2O + Hexanoyl-CoA (n-C6:0CoA) => CoA + H+ + Hexanoate (n-C6:0)  (cytosol)
   Genes: tesB

100. fatty-acid-CoA ligase (octanoate transport via vectoral Co-A coupling), EC 6.2.1.3
   ATP [cytosol] + CoA [cytosol] + H+ [periplasm] + octanoate (n-C8:0) [periplasm] => AMP [cytosol] + H+ [cytosol] + Octanoyl-CoA (n-C8:0CoA) [cytosol] + Diphosphate [cytosol]
   Genes: fadD or fadK

101. fatty-acid-CoA thioesterase (octanoate)
   H2O + Octanoyl-CoA (n-C8:0CoA) => CoA + H+ + octanoate (n-C8:0)  (cytosol)
   Genes: tesB

102. glucosamine-1-phosphate N-acetyltransferase, EC 2.3.1.157
   Acetyl-CoA + D-Glucosamine 1-phosphate => N-Acetyl-D-glucosamine 1-phosphate + CoA + H+  (cytosol)
   Genes: glmU

103. UDP-N-acetylglucosamine diphosphorylase, EC 2.7.7.23
   N-Acetyl-D-glucosamine 1-phosphate + H+ + UTP => Diphosphate + UDP-N-acetyl-D-glucosamine  (cytosol)
   Genes: glmU

104. UDP-N-acetylglucosamine:undecaprenylphosphate N-acetylglucosamine -1-phosphate transferase
   UDP-N-acetyl-D-glucosamine + Undecaprenyl phosphate => UMP + Undecaprenyl diphospho N-acetyl-glucosamine  (cytosol)
   Genes: wecA

105. UDP-N-acetyl-D-mannosaminuronic acid transferase, EC 2.4.1.180
   UDP-N-acetyl-D-mannosaminouronate + Undecaprenyl diphospho N-acetyl-glucosamine => H+ + UDP + Undecaprenyl-diphospho-N-acetylglucosamine-N-acetylmannosaminuronate  (cytosol)
   Genes: rffM

106. dTDP-N-4-acetamido-4,6-dideoxy-D-galactose transferase, EC 2.4.1.325
   dTDP-4-acetamido-4,6-dideoxy-D-galactose + Undecaprenyl-diphospho-N-acetylglucosamine-N-acetylmannosaminuronate => dTDP + H+ + Undecaprenyl-diphospho N-acetylglucosamine-N-acetylmannosaminuronate-N-acetamido-4,6-dideoxy-D-galactose  (cytosol)
   Genes: wecF

107. UDP-N-acetylglucosamine 2-epimerase, EC 5.1.3.14
   UDP-N-acetyl-D-glucosamine <=> UDP-N-acetyl-D-mannosamine  (cytosol)
   Genes: wecB

108. UDP-N-acetyl-D-mannosamine oxidoreductase, EC 1.1.1.336
   H2O + 2 NAD+ + UDP-N-acetyl-D-mannosamine => 3 H+ + 2 NADH + UDP-N-acetyl-D-mannosaminouronate  (cytosol)
   Genes: wecC

109. UDP-N-acetylglucosamine 1-carboxyvinyltransferase, EC 2.5.1.7
   Phosphoenolpyruvate + UDP-N-acetyl-D-glucosamine => Phosphate + UDP-N-acetyl-3-O-(1-carboxyvinyl)-D-glucosamine  (cytosol)
   Genes: murA

110. UDP-N-acetylenolpyruvoylglucosamine reductase, EC 1.1.1.158
   H+ + NADPH + UDP-N-acetyl-3-O-(1-carboxyvinyl)-D-glucosamine => NADP+ + UDP-N-acetylmuramate  (cytosol)
   Genes: murB

111. UDP-N-acetylmuramoyl-L-alanine synthetase, EC 6.3.2.8
   L-Alanine + ATP + UDP-N-acetylmuramate => ADP + H+ + Phosphate + UDP-N-acetylmuramoyl-L-alanine  (cytosol)
   Genes: murC

112. UDP-N-acetylmuramoyl-L-alanyl-D-glutamate synthetase, EC 6.3.2.9
   ATP + D-Glutamate + UDP-N-acetylmuramoyl-L-alanine => ADP + H+ + Phosphate + UDP-N-acetylmuramoyl-L-alanyl-D-glutamate  (cytosol)
   Genes: murD

113. UDP-N-acetylmuramoyl-L-alanyl-D-glutamyl-meso-2,6-diaminopimelate synthetase, EC 6.3.2.13
   meso-2,6-Diaminoheptanedioate + ATP + UDP-N-acetylmuramoyl-L-alanyl-D-glutamate => ADP + H+ + Phosphate + UDP-N-acetylmuramoyl-L-alanyl-D-gamma-glutamyl-meso-2,6-diaminopimelate  (cytosol)
   Genes: murE

114. glucose-1-phosphate thymidylyltransferase, EC 2.7.7.24
   dTTP + D-Glucose 1-phosphate + H+ => dTDPglucose + Diphosphate  (cytosol)
   Genes: rfbA or rffH

115. dTDPglucose 4,6-dehydratase, EC 4.2.1.46
   dTDPglucose => dTDP-4-dehydro-6-deoxy-D-glucose + H2O  (cytosol)
   Genes: rffG or rfbB

116. dTDP-4-amino-4,6-dideoxy-D-glucose transaminase, EC 2.6.1.33
   dTDP-4-dehydro-6-deoxy-D-glucose + L-Glutamate => 2-Oxoglutarate + dTDP-4-amino-4,6-dideoxy-D-galactose  (cytosol)
   Genes: wecE

117. dTDP-4-amino-4,6-dideoxy-D-glucose acetyltransferase, EC 2.3.1.210
   Acetyl-CoA + dTDP-4-amino-4,6-dideoxy-D-galactose => CoA + dTDP-4-acetamido-4,6-dideoxy-D-galactose + H+  (cytosol)
   Genes: rffC

118. dTDP-4-dehydrorhamnose 3,5-epimerase, EC 5.1.3.13
   dTDP-4-dehydro-6-deoxy-D-glucose => dTDP-4-dehydro-6-deoxy-L-mannose  (cytosol)
   Genes: rfbC

119. dTDP-4-dehydrorhamnose reductase, EC 1.1.1.133
   dTDP-4-dehydro-6-deoxy-L-mannose + H+ + NADPH => dTDP-L-rhamnose + NADP+  (cytosol)
   Genes: rfbD

120. UTP-glucose-1-phosphate uridylyltransferase (irreversible), EC 2.7.7.9
   D-Glucose 1-phosphate + H+ + UTP => Diphosphate + UDPglucose  (cytosol)
   Genes: galU

121. UDPglucose 6-dehydrogenase, EC 1.1.1.22
   H2O + 2 NAD+ + UDPglucose => 3 H+ + 2 NADH + UDP-D-glucuronate  (cytosol)
   Genes: ugd

122. glutamine-fructose-6-phosphate transaminase, EC 2.6.1.16
   D-Fructose 6-phosphate + L-Glutamine => D-Glucosamine 6-phosphate + L-Glutamate  (cytosol)
   Genes: glmS

123. phosphoglucosamine mutase, EC 5.4.2.10
   D-Glucosamine 1-phosphate <=> D-Glucosamine 6-phosphate  (cytosol)
   Genes: glmM

124. glutamate racemase, EC 5.1.1.3
   D-Glutamate <=> L-Glutamate  (cytosol)
   Genes: murI

125. myo-inositol 1-phosphatase, EC 3.1.3.25
   H2O + 1D-myo-Inositol 1-phosphate => myo-Inositol + Phosphate  (cytosol)
   Genes: suhB

126. undecaprenyl-diphosphatase, EC 3.6.1.27
   H2O + Undecaprenyl diphosphate => H+ + Phosphate + Undecaprenyl phosphate  (cytosol)
   Genes: ybjG or pgpB or bacA

127. undecaprenyl-diphosphatase (periplasm), EC 3.6.1.27
   H2O + Undecaprenyl diphosphate => H+ + Phosphate + Undecaprenyl phosphate  (periplasm)
   Genes: pgpB or bacA or ybjG

128. UDPgalactopyranose mutase, EC 5.4.99.9
   UDPgalactose => UDP-D-galacto-1,4-furanose  (cytosol)
   Genes: glf

129. GDP-4-dehydro-6-deoxy-D-mannose epimerase, EC 5
   GDP-4-dehydro-6-deoxy-D-mannose => GDP-4-oxo-L-fucose  (cytosol)
   Genes: fcl

130. GDP-4-oxo-L-fucose reductase, EC 1.1.1.271
   GDP-4-oxo-L-fucose + H+ + NADPH => GDP-L-fucose + NADP+  (cytosol)
   Genes: fcl

131. GDP-mannose mannosyl hydrolase
   GDP-D-mannose + H2O => GDP + H+ + D-Mannose  (cytosol)
   Genes: gmm

132. GDP-mannose phyrophosphatase, EC 3.6.1.-, 3.6.1.21
   GDP-D-mannose + H2O => GMP + 2 H+ + D-Mannose 1-phosphate  (cytosol)
   Genes: nudK

133. mannose-1-phosphate guanylyltransferase (GDP), EC 2.7.7.22
   GDP + H+ + D-Mannose 1-phosphate => GDP-D-mannose + Phosphate  (cytosol)
   Genes: cpsB

134. GDP-D-mannose dehydratase, EC 4.2.1.47
   GDP-D-mannose => GDP-4-dehydro-6-deoxy-D-mannose + H2O  (cytosol)
   Genes: gmd